One subsystem of Lactobacillus taiwanensis strain 114t (Tjmoutinho/Lactobacillus), a genome-scale metabolic model of Lactobacillus taiwanensis: 6 reactions and 9 genes.
The model file names no subsystems; reactions are grouped by the subsystem or pathway that their identifiers have in BiGG, VMH, KEGG or MetaCyc, so a group may be only a fragment of its pathway.

1. (S)-2-Methyl-3-oxopropanoyl-CoA:pyruvate carboxyltransferase, EC 2.1.3.1
   Pyruvate + D-methylmalonyl-CoA ⇌ Oxaloacetate + Propionyl-CoA  (cytosol)
   Genes: 508451_._11_._peg_._396

2. Malonyl-CoA:pyruvate carboxytransferase, EC 2.1.3.1
   Pyruvate + Malonyl-CoA ⇌ Acetyl-CoA + Oxaloacetate  (cytosol)
   Genes: 508451_._11_._peg_._396

3. propanoyl-CoA:phosphate propanoyltransferase, EC 2.3.1.-, 2.3.1.222, 2.3.1.8
   Phosphate + Propionyl-CoA ⇌ CoA + Propionyl phosphate  (cytosol)
   Genes: 508451_._11_._peg_._1642

4. ATP:propanoate phosphotransferase, EC 2.7.2.1, 2.7.2.15
   ATP + Propionate ⇌ ADP + Propionyl phosphate  (cytosol)
   Genes: 508451_._11_._peg_._1614 or 508451_._11_._peg_._281

5. 3-oxopropanoate:NADP+ oxidoreductase (CoA-malonylating), EC 1.2.1.-, 1.2.1.18, 1.2.1.75
   NADP + CoA + 3-Oxopropanoate ⇌ NADPH + H+ + Malonyl-CoA  (cytosol)
   Genes: 508451_._11_._peg_._1864

6. 2-Hydroxybutyrate:NAD+ oxidoreductase, EC 1.1.1.27
   NAD + 2-Hydroxybutyrate ⇌ NADH + H+ + 2-Oxobutyrate  (cytosol)
   Genes: 508451_._11_._peg_._1073 or 508451_._11_._peg_._1267 or 508451_._11_._peg_._1323 or 508451_._11_._peg_._354

Genes: 508451_._11_._peg_._396, 508451_._11_._peg_._1864, 508451_._11_._peg_._1642, 508451_._11_._peg_._1614, 508451_._11_._peg_._281, 508451_._11_._peg_._1073, 508451_._11_._peg_._1267, 508451_._11_._peg_._1323, 508451_._11_._peg_._354

Subsystem: Propanoate metabolism